One subsystem of AGORA2 Pseudomonas aeruginosa LCT PA102, a genome-scale metabolic model of Pseudomonas aeruginosa LCT PA102, version 2.01: 7 reactions and 18 genes.
Reactions are grouped by the subsystem they have in other AGORA2 strains.

1. Beta-Carotene Dioxygenase, EC 1.13.11.63, 1.14.99.36
   beta-carotene + O2 => 2 All-trans-Retinal  (cytoplasm)
   Genes: W7O_RS0108660

2. Retinal Dehydrogenase, EC 1.2.1.36
   H2O + NAD+ + All-trans-Retinal => 2 H+ + NADH + all-trans-retinoate  (cytoplasm)
   Genes: W7O_RS0120865

3. Retinol Dehydrogenase (All-Trans), EC 1.1.1.1, 1.1.1.105
   NAD+ + All-trans-Retinol <=> H+ + NADH + All-trans-Retinal  (cytoplasm)
   Genes: W7O_RS0106435 or WP_003101300.1 or WP_003113628.1 or W7O_RS0100685 or W7O_RS0101870 or WP_016852837.1 or W7O_RS0131450 or WP_016852237.1 or W7O_RS0101265 or WP_016852901.1 or W7O_RS0114640 or WP_003101834.1 or W7O_RS0115860

4. Retinol Isomerase (11-Cis), EC 5.2.1.7
   All-trans-Retinol <=> 11-cis-retinol  (cytoplasm)
   Genes: WP_003100513.1

5. Long-Chain-Alcohol O-Fatty-Acyltransferase, EC 2.3.1.75, 2.3.1.76, 2.3.1.135
   Palmitoyl-CoA (n-C16:0CoA) + 11-cis-retinol <=> 11-Cis-Retinyl-Palmitate + CoA  (cytoplasm)
   Genes: W7O_RS0108045 or WP_003114221.1

6. Acyl-CoA:retinol O-acyltransferase
   Acyl coenzyme A + All-trans-Retinol <=> Retinyl Ester + CoA + H+  (cytoplasm)
   Genes: W7O_RS0108045 or WP_003114221.1

7. retinal:NAD+ oxidoreductase
   9-cis-Retinal + H2O + NAD+ <=> 9-cis-retinoate + 2 H+ + NADH  (cytoplasm)
   Genes: W7O_RS0120865

Subsystem: Vitamin A metabolism